Pyruvate metabolism in an organism or community that the file does not name
Subsystem of bin.4.permissive (franciscozorrilla/metaGEM), a genome-scale metabolic model of an organism or community that the file does not name. It holds 6 reactions and 4 genes.
The model file names no subsystems; reactions are grouped by the subsystem or pathway that their identifiers have in BiGG, VMH, KEGG or MetaCyc, so a group may be only a fragment of its pathway.

1. Acetaldehyde dehydrogenase (acetylating) (ACALD), EC 1.2.1.10
   Acetaldehyde + CoA + NAD+ <=> Acetyl-CoA + H+ + NADH  (cytosol)
   Genes: NODE_107_length_4827_cov_6_037510

2. Phosphotransacetylase (PTAr), EC 2.3.1.8
   Acetyl-CoA + Phosphate <=> Acetyl phosphate + CoA  (cytosol)

3. Acetate kinase (ACKr), EC 2.7.2.15
   Acetate + ATP <=> Acetyl phosphate + ADP  (cytosol)
   Genes: NODE_53_length_17288_cov_4_299327

4. Oxaloacetate decarboxylase (OAADC), EC 4.1.1.3
   H+ + Oxaloacetate => CO2 + Pyruvate  (cytosol)
   Genes: NODE_49_length_18277_cov_4_856986

5. Pyruvate formate lyase (PFL), EC 2.3.1.54
   CoA + Pyruvate => Acetyl-CoA + Formate  (cytosol)
   Genes: NODE_3_length_77217_cov_5_688785

6. Pyruvate flavodoxin oxidoreductase (PFOR), EC 1.2.7.-, 1.2.7.1
   CoA + H+ + Pyruvate + Flavodoxin (oxidized) - obsolete => Acetyl-CoA + CO2 + Flavodoxin (reduced) - obsolete  (cytosol)

Genes: NODE_107_length_4827_cov_6_037510, NODE_53_length_17288_cov_4_299327, NODE_49_length_18277_cov_4_856986, NODE_3_length_77217_cov_5_688785